A KEGG organism pathway
Organism: Streptococcus pneumoniae CGSP14 (serotype 14) (Prokaryotes > Bacteria > Bacilli > Streptococcus)
Genes are placed on KEGG's reference pathway by orthology. The organism may not use every step.

Reactions:
* L-Methionine => S-Adenosyl-L-methionine. Orthophosphate + Diphosphate + S-Adenosyl-L-methionine <=> ATP + L-Methionine + H2O (R00177, EC 2.5.1.6). Catalysed by S-adenosylmethionine synthetase: metK (SPCG_0712).
* cis-beta-D-Glucosyl-2-hydroxycinnamate => cis-2-Hydroxycinnamate. cis-beta-D-Glucosyl-2-hydroxycinnamate + H2O <=> cis-2-Hydroxycinnamate + D-Glucose (R04998, EC 3.2.1.21). Catalysed by beta-glucosidase: SPCG_1987.

Name of this pathway: Biosynthesis of various plant secondary metabolites - Streptococcus pneumoniae CGSP14 (serotype 14)
KEGG pathway spw00999
Class: Metabolism > Biosynthesis of other secondary metabolites
